Path2Models BMID000000140892: Glycerolipid metabolism
Organism: Streptococcus pneumoniae (strain 70585)
14 reactions and 18 genes.
The model assigns no subsystems; reactions are grouped by the KEGG pathway of their KEGG reaction, so a group may be only a fragment of its pathway. Arrows are two-way because the pipeline did not curate directions.

1. ATP:(R)-glycerate 3-phosphotransferase (MNXR2756_i), EC 2.7.1.31
   H(+) + 3-phospho-D-glycerate + ADP <=> D-glycerate + ATP  (intracellular)
   Genes: SP70585_1198 or MetaCyc_GH4U_1168_MONOMER
   KEGG R01514

2. UDPglucose:1,2-diacylglycerol 3-D-glucosyltransferase (MNXR57071_i), EC 2.4.1.157
   H(+) + UDP + 3-D-Glucosyl-1,2-diacylglycerol <=> UDP-D-glucose(2-) + 1,2-diacyl-sn-glycerol  (intracellular)
   Genes: SP70585_1150
   KEGG R02689

3. ATP:1,2-diacylglycerol 3-phosphotransferase (MNXR1417_i), EC 2.7.1.107
   H(+) + a 1,2-diacylglycerol-3-phosphate + ADP <=> ATP + 1,2-diacyl-sn-glycerol  (intracellular)
   Genes: SP70585_1008 or MetaCyc_GH4U_988_MONOMER
   KEGG R02240

4. 1,2-diacyl-sn-glycerol 3-phosphate phosphohydrolase (MNXR4097_i), EC 3.1.3.4, 3.1.3.81
   1,2-diacyl-sn-glycerol + phosphate <=> a 1,2-diacylglycerol-3-phosphate + H2O  (intracellular)
   Genes: SP70585_1008
   KEGG R02239

5. acyl-CoA:1-acyl-sn-glycerol-3-phosphate 2-O-acyltransferase (MNXR7806_i), EC 2.3.1.51
   a 1,2-diacylglycerol-3-phosphate + CoA <=> 1-acyl-sn-glycerol 3-phosphate + acyl-CoA  (intracellular)
   Genes: SP70585_1665
   KEGG R02241

6. acyl-CoA:sn-glycerol-3-phosphate 1-O-acyltransferase (MNXR6027_i), EC 2.3.1.15
   CoA + 1-acyl-sn-glycerol 3-phosphate <=> acyl-CoA + sn-glycerol 3-phosphate(2-)  (intracellular)
   Genes: SP70585_0097 or SP70585_0887 or MetaCyc_GH4U_97_MONOMER or MetaCyc_GH4U_871_MONOMER
   KEGG R00851

7. ATP:glycerol 3-phosphotransferase (MNXR2771_i), EC 2.7.1.30
   H(+) + sn-glycerol 3-phosphate(2-) + ADP <=> ATP + alditol  (intracellular)
   Genes: SP70585_2312 or MetaCyc_GH4U_2265_MONOMER
   KEGG R00847

8. glycerol:NAD+ 2-oxidoreductase (MNXR2755_i), EC 1.1.1.1, 1.1.1.14, 1.1.1.287, 1.1.1.6, 1.1.99.22
   H(+) + NADH(2-) + glycerone <=> NAD(+) + alditol  (intracellular)
   Genes: SP70585_0315 or MetaCyc_GH4U_309_MONOMER
   KEGG R01034

9. glycerol:NADP+ 2-oxidoreductase (glycerone-forming) (MNXR6857_i), EC 1.1.1.-, 1.1.1.156
   H(+) + glycerone + NADPH <=> NADP(+) + alditol  (intracellular)
   Genes: SP70585_0315
   KEGG R01039

10. sn-glycerol-3-phosphate phosphohydrolase (MNXR2452_i), EC 3.1.3.21
   H2O + sn-glycerol 3-phosphate(2-) <=> alditol + phosphate  (intracellular)
   Genes: SP70585_2312
   KEGG R00841

11. 1-acylglycerol acylhydrolase (MNXR26352_i), EC 3.1.1.23, 3.1.1.79
   H2O + a monoacylglycerol <=> H(+) + fatty acid anion + alditol  (intracellular)
   KEGG R01351, R07293

12. triacylglycerol acylhydrolase (MNXR32817_i), EC 3.1.1.3, 3.1.1.34, 3.1.1.79
   H2O + a triacylglycerol <=> H(+) + 1,2-diacyl-sn-glycerol + fatty acid anion  (intracellular)
   Genes: MetaCyc_GH4U_662_MONOMER
   KEGG R01369, R02250

13. Digalactosyl-diacylglycerol galactohydrolase (MNXR36039_i), EC 3.2.1.22
   3-[alpha-D-galactosyl-(1->6)-beta-D-galactosyl]-1,2-diacyl-sn-glycerol + H2O <=> D-galactopyranose + 1,2-diacyl-3-beta-D-galactosyl-sn-glycerol  (intracellular)
   Genes: SP70585_1956 or SP70585_2287
   KEGG R04470

14. ATP:glycerone phosphotransferase (MNXR1537_i), EC 2.7.1.29
   H(+) + ADP + glycerone phosphate <=> ATP + glycerone  (intracellular)
   Genes: MetaCyc_GH4U_503_MONOMER
   KEGG R01011

Genes: SP70585_1198, MetaCyc_GH4U_1168_MONOMER, SP70585_1150, SP70585_1665, SP70585_0097, SP70585_0887, MetaCyc_GH4U_97_MONOMER, MetaCyc_GH4U_871_MONOMER, SP70585_2312, MetaCyc_GH4U_2265_MONOMER, SP70585_0315, MetaCyc_GH4U_309_MONOMER, SP70585_1956, SP70585_2287, SP70585_1008, MetaCyc_GH4U_988_MONOMER, MetaCyc_GH4U_662_MONOMER, MetaCyc_GH4U_503_MONOMER